Peptide metabolism in Staphylococcus aureus M0144
Subsystem of AGORA2 Staphylococcus aureus M0144, a genome-scale metabolic model of Staphylococcus aureus M0144, version 2.01. It holds 18 reactions and 3 genes.

reaction | equation | compartment | EC | gene rule | PMID
ALAASP1c: Hydrolysis of L-alanyl-L-aspartate | L-alanyl-L-aspartate + H2O <-> L-alanine + L-aspartate | cytosol | 3.4.11.23 | UG5_RS17505 or UG5_RS12315 or UG5_RS15595 | -
ALAGLN1c: Hydrolysis of L-alanyl-L-glutamine | L-alanyl-L-glutamine + H2O <-> L-alanine + L-glutamine | cytosol | 3.4.11.23 | UG5_RS17505 or UG5_RS12315 or UG5_RS15595 | -
ALAGLU1c: Hydrolysis of L-alanyl-L-glutamate | L-alanyl-L-glutamate + H2O <-> L-alanine + L-glutamate | cytosol | 3.4.11.23 | UG5_RS17505 or UG5_RS12315 or UG5_RS15595 | -
ALAGLY1c: Hydrolysis of L-alanylglycine | L-alanylglycine + H2O <-> L-alanine + Glycine | cytosol | 3.4.11.23 | UG5_RS17505 or UG5_RS12315 or UG5_RS15595 | -
ALAHIS1c: Hydrolysis of L-alanyl-L-histidine | L-alanyl-L-histidine + H2O <-> L-alanine + L-histidine | cytosol | 3.4.11.23 | UG5_RS17505 or UG5_RS12315 or UG5_RS15595 | -
ALALEU1c: Hydrolysis of L-alanyl-L-leucine | L-alanyl-L-leucine + H2O <-> L-alanine + L-leucine | cytosol | 3.4.11.23 | UG5_RS17505 or UG5_RS12315 or UG5_RS15595 | -
ALATHR1c: Hydrolysis of L-alanyl-L-threonine | L-alanyl-L-threonine + H2O <-> L-alanine + L-threonine | cytosol | 3.4.11.23 | UG5_RS17505 or UG5_RS12315 or UG5_RS15595 | -
METALA1c: Hydrolysis of L-methionyl-L-alanine | H2O + L-methionyl-L-alanine <-> L-alanine + L-methionine | cytosol | 3.4.11.23 | UG5_RS17505 or UG5_RS12315 or UG5_RS15595 | -
GLYMET1c: Hydrolysis of Glycyl-L-methionine | Glycyl-L-methionine + H2O <-> Glycine + L-methionine | cytosol | 3.4.11.23 | UG5_RS17505 or UG5_RS12315 or UG5_RS15595 | -
GLYASN1c: Hydrolysis of Glycyl-L-asparagine | Glycyl-L-asparagine + H2O <-> L-asparagine + Glycine | cytosol | 3.4.11.23 | UG5_RS17505 or UG5_RS12315 or UG5_RS15595 | -
GLYASP1c: Hydrolysis of Glycyl-L-aspartate | Glycyl-L-aspartate + H2O <-> L-aspartate + Glycine | cytosol | 3.4.11.23 | UG5_RS17505 or UG5_RS12315 or UG5_RS15595 | -
GLYGLN1c: Hydrolysis of Glycyl-L-glutamine | Glycyl-L-glutamine + H2O <-> L-glutamine + Glycine | cytosol | 3.4.11.23 | UG5_RS17505 or UG5_RS12315 or UG5_RS15595 | -
GLYGLU1c: Hydrolysis of Glycyl-L-glutamate | Glycyl-L-glutamate + H2O <-> L-glutamate + Glycine | cytosol | 3.4.11.23 | UG5_RS17505 or UG5_RS12315 or UG5_RS15595 | -
GLYLEUHYDROc: Hydrolysis of Glycylleucine | Glycylleucine + H2O <-> Glycine + L-leucine | cytosol | 3.4.11.2 | UG5_RS17505 or UG5_RS12315 or UG5_RS15595 | -
GLYPHEHYc: Hydrolysis of Glycylphenylalanine | Glycylphenylalanine + H2O <-> Glycine + L-phenylalanine | cytosol | 3.4.11.2 | UG5_RS17505 or UG5_RS12315 or UG5_RS15595 | -
GLYPROPRO1c: Hydrolysis of Prolylglycine | Glycylproline + H2O <-> Glycine + L-proline | cytosol | 3.4.13.18 | UG5_RS17505 or UG5_RS12315 or UG5_RS15595 | -
GLYTYR1c: Hydrolysis of Glycyl-L-tyrosine | Glycyl-L-tyrosine + H2O <-> Glycine + L-tyrosine | cytosol | 3.4.11.23 | UG5_RS17505 or UG5_RS12315 or UG5_RS15595 | -
AMPTASEGC: Gly-Cys aminopeptidase | Gly-Cys + H2O -> L-cysteine + Glycine | cytosol | - | UG5_RS17505 or UG5_RS12315 or UG5_RS15595 | -